EMBL GEMs Weissella paramesenteroides ATCC 33313: Inorganic Ion Transport and Metabolism
Organism: Weissella paramesenteroides ATCC 33313
23 reactions and 10 genes.
The model file names no subsystems; reactions are grouped by the subsystem or pathway that their identifiers have in BiGG, VMH, KEGG or MetaCyc, so a group may be only a fragment of its pathway.

1. Chloride transport out via proton antiport (2:1) (periplasm)
   H+ [cytosol] + 2 Chloride [periplasm] → 2 Chloride [cytosol] + H+ [periplasm]
   Genes: WP_002828016.1

2. Cuprous Oxidase (Cu+1), EC 1.16.3
   4 Cu+ + 4 H+ + O2 → 4 Cu2+ + 2 H2O  (periplasm)
   Genes: WP_002827235.1

3. Copper transport in via permease (no H+)
   Cu2+ [periplasm] → Cu2+ [cytosol]

4. Copper (Cu+2) ABC transporter (periplasm), EC 3.6.3.4
   ATP [cytosol] + Cu2+ [cytosol] + H2O [cytosol] → ADP [cytosol] + H+ [cytosol] + Phosphate [cytosol] + Cu2+ [periplasm]
   Genes: WP_002828054.1

5. Iron (II) transport via ABC system (periplasm)
   ATP [cytosol] + H2O [cytosol] + Fe2+ [periplasm] → ADP [cytosol] + Fe2+ [cytosol] + H+ [cytosol] + Phosphate [cytosol]
   Genes: ychF or WP_002828387.1

6. Ferroxidase, EC 1.16.3.1
   4 Fe2+ + 4 H+ + O2 → 4 Fe3+ + 2 H2O  (periplasm)
   Genes: WP_002827235.1

7. Hydrogen sulfide oxidation
   Hydrogen sulfide + 2 O2 → 2 H+ + Sulfate  (cytosol)

8. Potassium transport in via proton symport (periplasm)
   H+ [periplasm] + Potassium [periplasm] → H+ [cytosol] + Potassium [cytosol]
   Genes: WP_002828950.1

9. Magnesium (Mg+2) transport in/out via proton antiport (periplasm)
   2 H+ [cytosol] + Magnesium [periplasm] ⇌ Magnesium [cytosol] + 2 H+ [periplasm]

10. Magnesium (Mg+2) ABC transporter (ubtake, periplasm), EC 3.6.3.2
   ATP [cytosol] + H2O [cytosol] + Magnesium [periplasm] → ADP [cytosol] + H+ [cytosol] + Magnesium [cytosol] + Phosphate [cytosol]
   Genes: QRX23_RS04105 or WP_002828617.1

11. Manganese (Mn+2) transport out via proton antiport (periplasm)
   Mn2+ [cytosol] + H+ [periplasm] → H+ [cytosol] + Mn2+ [periplasm]
   Genes: WP_002828614.1

12. Ammonia reversible transport (periplasm)
   Ammonium [periplasm] ⇌ Ammonium [cytosol]
   Genes: none (spontaneous)

13. O2 transport via diffusion (periplasm)
   O2 [periplasm] ⇌ O2 [cytosol]
   Genes: none (spontaneous)

14. Phosphate reversible transport via symport (periplasm)
   H+ [periplasm] + Phosphate [periplasm] ⇌ H+ [cytosol] + Phosphate [cytosol]

15. Cadmium (Cd+2) transport out via proton antiport (periplasm)
   Cadmium [cytosol] + H+ [periplasm] → H+ [cytosol] + Cadmium [periplasm]
   Genes: WP_002828614.1

16. Cadmium (+2) transport in via permease (no H+)
   Cadmium [periplasm] → Cadmium [cytosol]

17. Cobalt (Co+2) ABC transporter (periplasm)
   ATP [cytosol] + Co2+ [cytosol] + H2O [cytosol] → ADP [cytosol] + H+ [cytosol] + Phosphate [cytosol] + Co2+ [periplasm]
   Genes: WP_002828322.1

18. Cobalt transport in via permease (no H+)
   Co2+ [periplasm] → Co2+ [cytosol]

19. Cobalt (Co+2) transport out via proton antiport (periplasm)
   Co2+ [cytosol] + H+ [periplasm] → H+ [cytosol] + Co2+ [periplasm]
   Genes: WP_002828614.1

20. Nickle (Ni+2) transport out via proton antiport (periplasm)
   Nickel [cytosol] + H+ [periplasm] → H+ [cytosol] + Nickel [periplasm]
   Genes: WP_002828614.1

21. Nickel (+2) transport in via permease (no H+)
   Nickel [periplasm] → Nickel [cytosol]

22. Zinc (Zn+2) transport out via proton antiport (periplasm)
   Zinc [cytosol] + H+ [periplasm] → H+ [cytosol] + Zinc [periplasm]
   Genes: WP_002828614.1

23. Zinc transport in via permease (no H+)
   Zinc [periplasm] → Zinc [cytosol]